A KEGG organism pathway
Organism: Chlamydia trachomatis L2/434/Bu(i) (Prokaryotes > Bacteria > Chlamydiota > Chlamydia)
Genes are placed on KEGG's reference pathway by orthology. The organism may not use every step.
Only part of this genome's gene assignments is listed here.

[Reactions]
* 3-Methyl-2-oxobutanoic acid => L-Valine. L-Valine + H2O + NAD+ <=> 3-Methyl-2-oxobutanoic acid + Ammonia + NADH + H+ (R01434, EC 1.4.1.9). Catalysed by leucine dehydrogenase: CTLINITIAL_00765.
* (S)-3-Methyl-2-oxopentanoic acid => L-Isoleucine. L-Isoleucine + NAD+ + H2O <=> (S)-3-Methyl-2-oxopentanoic acid + Ammonia + NADH + H+ (R02196, EC 1.4.1.9). Catalysed by leucine dehydrogenase: CTLINITIAL_00765.
* L-Leucine <=> 4-Methyl-2-oxopentanoate. L-Leucine + H2O + NAD+ <=> 4-Methyl-2-oxopentanoate + Ammonia + NADH + H+ (R01088, EC 1.4.1.9). Catalysed by leucine dehydrogenase: CTLINITIAL_00765.

This pathway is Valine, leucine and isoleucine biosynthesis - Chlamydia trachomatis L2/434/Bu(i).
KEGG pathway ctli00290
Class: Metabolism > Amino acid metabolism
